Ubiquinone and other terpenoid-quinone biosynthesis in Bacillus subtilis
Subsystem of 1423.0 (lanl/friendlyNets), a genome-scale metabolic model of Bacillus subtilis. It holds 12 reactions and 17 genes.
The model file names no subsystems; reactions are grouped by the subsystem or pathway that their identifiers have in BiGG, VMH, KEGG or MetaCyc, so a group may be only a fragment of its pathway.

reaction | equation | compartment | EC | gene rule | PMID
L-Tyrosine:2-oxoglutarate aminotransferase | 2-Oxoglutarate + L-Tyrosine <-> L-Glutamate + p-hydroxyphenylpyruvate | cytosol | 2.6.1.1, 2.6.1.5, 2.6.1.57 | WP_264099610.1 or WP_029317355.1 or WP_167560067.1 or WP_264099610.1 or WP_264099489.1 or WP_256683201.1 or WP_264099487.1 or WP_264099647.1 or WP_003230667.1 or (WP_015714167.1 and WP_015714167.1) or WP_264099610.1 | -
Chorismate hydroxymutase | Chorismate <-> Isochorismate | cytosol | 5.4.4.2, 5.4.99.6 | WP_019712937.1 or WP_015251378.1 or WP_019712937.1 or WP_019712937.1 or WP_015251378.1 | -
2-succinyl-5-enolpyruvyl-6-hydroxy-3-cyclohexene-1-carboxylate synthase | 2-Oxoglutarate + H+ + Isochorismate -> CO2 + 2-Succinyl-5-enolpyruvyl-6-hydroxy-3-cyclohexene-1-carboxylate | cytosol | 2.2.1.9 | WP_101502220.1 | -
2-succinyl-6-hydroxy-2,4-cyclohexadiene-1-carboxylate synthase | 2-Succinyl-5-enolpyruvyl-6-hydroxy-3-cyclohexene-1-carboxylate -> SHCHC + Pyruvate | cytosol | 4.2.99.20 | WP_015714575.1 | -
(1R,6R)-6-hydroxy-2-succinylcyclohexa-2,4-diene-1-carboxylate hydrolyase (2-succinylbenzoate-forming) | SHCHC -> H2O + Succinylbenzoate | cytosol | 4.2.1.113 | WP_003229057.1 | -
O-Succinylbenzoate:CoA ligase (AMP-forming) | Succinylbenzoate + ATP + CoA -> PPi + AMP + H+ + Succinylbenzoyl-CoA | cytosol | 6.2.1.26 | WP_248719372.1 | -
4-(2-carboxyphenyl)-4-oxobutanoyl-CoA dehydratase (cyclizing) | H+ + Succinylbenzoyl-CoA -> 1,4-Dihydroxy-2-naphthoyl-CoA + H2O | cytosol | 4.1.3.36 | WP_003229054.1 | -
chorismate pyruvate-lyase (4-hydroxybenzoate-forming) | Chorismate -> 4-Hydroxybenzoate + Pyruvate | cytosol | 4.1.3.40 | - | -
all-trans-octaprenyl-diphosphate:4-hydroxybenzoate 3-octaprenyltransferase | 4-Hydroxybenzoate + Farnesylfarnesylgeraniol -> 3-Octaprenyl-4-hydroxybenzoate + PPi + H+ | cytosol | 2.5.1.-, 2.5.1.39 | - | -
rxn03396 | 2-Octaprenyl-6-methoxyphenol + NADPH + O2 -> H2O + NADP + H+ + 2-Octaprenyl-6-methoxy-1,4-benzoquinone | cytosol | 1.14.13.- | - | -
rxn03397_c0 | 2-Octaprenyl-6-methoxy-1,4-benzoquinone + S-Adenosyl-L-methionine -> 2-Octaprenyl-3-methyl-6-methoxy-1,4-benzoquinone + S-Adenosyl-homocysteine + H+ | cytosol | 2.1.1.201 | WP_003230580.1 | -
2-Octaprenyl-3-methyl-6-methoxy-1,4-benzoquinone ,NADPH2:oxygen oxidoreductase | NADPH + O2 + H+ + 2-Octaprenyl-3-methyl-6-methoxy-1,4-benzoquinone -> 2-Octaprenyl-3-methyl-5-hydroxy-6-methoxy-1,4-benzoquinone + H2O + NADP | cytosol | 1.14.13.- | - | -

Genes: WP_003230580.1, WP_015714575.1, WP_264099610.1, WP_029317355.1, WP_167560067.1, WP_264099489.1, WP_256683201.1, WP_264099487.1, WP_264099647.1, WP_003230667.1, WP_015714167.1, WP_101502220.1, WP_003229054.1, WP_248719372.1, WP_019712937.1, WP_015251378.1, WP_003229057.1